Acacae.tcds.top4.gramPosN.cim8.manual (NoraBeier/cAAMsGEMs_of_SIHUMIx): Nitrogen metabolism
Organism: an organism or community that the file does not name
4 reactions and 1 gene.
The model file names no subsystems; reactions are grouped by the subsystem or pathway that their identifiers have in BiGG, VMH, KEGG or MetaCyc, so a group may be only a fragment of its pathway.

1. Allantoinase (ALLTN), EC 3.5.2.5
   Allantoin + H2O => Allantoate + H+  (cytosol)
   Rhea 30819, 30820; MetaNetX MNXR95769

2. Carbamate kinase (CBMKr), EC 2.7.2.2
   ATP + CO2 + Ammonium <=> ADP + Carbamoyl phosphate + 2 H+  (cytosol)
   Genes: lcl_CP036345_1_prot_QMW70778_1_1087
   Rhea 10152, 10153; KEGG R00150; MetaNetX MNXR96482

3. Nitrate reductase (Cytochrome c) periplasmic (NO3R3pp)
   2 Ferrocytochrome C [cytosol] + 4 H+ [cytosol] + Nitrate [cytosol] => 2 Ferricytochrome c [cytosol] + H2O [cytosol] + 2 H+ [periplasm] + Nitrite [cytosol]
   MetaNetX MNXR138656

4. Ureidoglycolate hydrolase (UGLYCH), EC 3.5.1.116, 3.5.3.19
   H2O + 2 H+ + (-)-Ureidoglycolate => CO2 + Glyoxylate + 2 Ammonium  (cytosol)
   Rhea 19809, 19810; KEGG R00469; MetaNetX MNXR105091